A KEGG organism pathway
Organism: Wolbachia endosymbiont of Folsomia candida (Prokaryotes > Bacteria > Alphaproteobacteria > Wolbachia)
The steps and any description are KEGG's general ones. This genome's genes are matched to them by orthology.

Reaction sequence 1:
1. Pyruvate + Thiamin diphosphate => 2-(alpha-Hydroxyethyl)thiamine diphosphate. Pyruvate + Thiamin diphosphate <=> 2-(alpha-Hydroxyethyl)thiamine diphosphate + CO2 (R00014, EC 1.2.4.1). Catalysed by pyruvate dehydrogenase E1 component subunit alpha: pdhA (ASM33_06580); pyruvate dehydrogenase E1 component subunit beta: ASM33_06380.
2. 2-(alpha-Hydroxyethyl)thiamine diphosphate + Enzyme N6-(lipoyl)lysine <=> [Dihydrolipoyllysine-residue acetyltransferase] S-acetyldihydrolipoyllysine + Thiamin diphosphate (R03270, EC 1.2.4.1). Catalysed by pyruvate dehydrogenase E1 component subunit alpha: pdhA; pyruvate dehydrogenase E1 component subunit beta: ASM33_06380.
3. [Dihydrolipoyllysine-residue acetyltransferase] S-acetyldihydrolipoyllysine <=> Acetyl-CoA + Enzyme N6-(dihydrolipoyl)lysine. Acetyl-CoA + Enzyme N6-(dihydrolipoyl)lysine <=> CoA + [Dihydrolipoyllysine-residue acetyltransferase] S-acetyldihydrolipoyllysine (R02569, EC 2.3.1.12). Catalysed by pyruvate dehydrogenase E2 component (dihydrolipoyllysine-residue acetyltransferase): ASM33_03860.
  Alternative to steps 1-3: Pyruvate => Acetyl-CoA. Pyruvate + CoA + NAD+ <=> Acetyl-CoA + CO2 + NADH + H+ (R00209, EC 1.2.1.104). Catalysed by pyruvate dehydrogenase E1 component subunit alpha: pdhA; pyruvate dehydrogenase E1 component subunit beta: ASM33_06380; dihydrolipoyl dehydrogenase: lpdA (ASM33_01470), lpdA (ASM33_06560); pyruvate dehydrogenase E2 component (dihydrolipoyllysine-residue acetyltransferase): ASM33_03860.
4. Enzyme N6-(dihydrolipoyl)lysine <=> Enzyme N6-(lipoyl)lysine. Enzyme N6-(dihydrolipoyl)lysine + NAD+ <=> Enzyme N6-(lipoyl)lysine + NADH + H+ (R07618, EC 1.8.1.4). Catalysed by dihydrolipoyl dehydrogenase: lpdA.

Reaction sequence 2 (genes listed for only part of it):
1. Oxaloacetate => Phosphoenolpyruvate. Reaction R00431 or R00726 or R00341. No gene is listed for this step.
2. Phosphoenolpyruvate <=> 2-Phospho-D-glycerate. 2-Phospho-D-glycerate <=> Phosphoenolpyruvate + H2O (R00658, EC 4.2.1.11). Catalysed by enolase 1/2/3: ASM33_07805.
3. 2-Phospho-D-glycerate <=> 3-Phospho-D-glycerate (R01518, EC 5.4.2.12). Catalysed by 2,3-bisphosphoglycerate-independent phosphoglycerate mutase: ASM33_01155.
4. 3-Phospho-D-glycerate <=> 3-Phospho-D-glyceroyl phosphate. ATP + 3-Phospho-D-glycerate <=> ADP + 3-Phospho-D-glyceroyl phosphate (R01512, EC 2.7.2.3). Catalysed by phosphoglycerate kinase: pgk (ASM33_06345).
5. 3-Phospho-D-glyceroyl phosphate <=> D-Glyceraldehyde 3-phosphate. D-Glyceraldehyde 3-phosphate + Orthophosphate + NAD+ <=> 3-Phospho-D-glyceroyl phosphate + NADH + H+ (R01061, EC 1.2.1.12). Catalysed by glyceraldehyde 3-phosphate dehydrogenase (phosphorylating): ASM33_06705.
6. D-Glyceraldehyde 3-phosphate <=> Glycerone phosphate (R01015, EC 5.3.1.1). Catalysed by triosephosphate isomerase (TIM): tpiA (ASM33_07880).
7. Glycerone phosphate + D-Glyceraldehyde 3-phosphate <=> D-Fructose 1,6-bisphosphate. D-Fructose 1,6-bisphosphate <=> Glycerone phosphate + D-Glyceraldehyde 3-phosphate (R01068, EC 4.1.2.13). Catalysed by fructose-bisphosphate aldolase, class I: ASM33_05980.
8. D-Fructose 1,6-bisphosphate => D-Fructose 6-phosphate. D-Fructose 1,6-bisphosphate + H2O <=> D-Fructose 6-phosphate + Orthophosphate (R00762, EC 3.1.3.11). Catalysed by fructose-1,6-bisphosphatase II: glpX (ASM33_06275).

Further reactions:
  Pyruvate <=> Phosphoenolpyruvate. ATP + Pyruvate + Orthophosphate <=> AMP + Phosphoenolpyruvate + Diphosphate (R00206, EC 2.7.9.1). Catalysed by pyruvate, orthophosphate dikinase: ASM33_03515.

Name of this pathway: Glycolysis / Gluconeogenesis - Wolbachia endosymbiont of Folsomia candida
KEGG pathway weo00010
Class: Metabolism > Carbohydrate metabolism

Modules complete in this genome:
  Pyruvate oxidation, pyruvate => acetyl-CoA (M00307)
